iBif452 (SophiaSantos/DesignOptimizationMicrobialCommunities): Transport
Organism: an organism or community that the file does not name
11 reactions.
The model file names no subsystems; reactions are grouped by the subsystem or pathway that their identifiers have in BiGG, VMH, KEGG or MetaCyc, so a group may be only a fragment of its pathway.

1. LACt2rpp
   H+ [cytosol] + L-Lactate_C3H5O3 [cytosol] → H+ [extra Cellular] + L-Lactate_C3H5O3 [extra Cellular]

2. LEUt2pp
   H+ [cytosol] + L-Leucine [extra Cellular] → H+ [extra Cellular] + L-Leucine [cytosol]

3. FE3t2pp
   H+ [extra Cellular] + Fe3+ [extra Cellular] → H+ [cytosol] + Fe3+_Fe [cytosol]

4. Kt3pp
   H+ [extra Cellular] + Xanthine [extra Cellular] → Xanthine [cytosol] + H+ [cytosol] Closed in the default model.

5. 4A4Habcpp
   H2O_H2O [cytosol] + ATP [cytosol] + 4-Amino-5-hydroxymethyl-2-methylpyrimidine [extra Cellular] → H+ [cytosol] + 4-Amino-5-hydroxymethyl-2-methylpyrimidine [cytosol] + Phosphate_H3O4P [cytosol] + ADP_C10H15N5O10P2 [cytosol]

6. NACtex1
   Nicotinate [cytosol] ⇌ Nicotinate [extra Cellular]

7. CAabc3pp
   H2O_H2O [cytosol] + ATP [cytosol] + Calcium [extra Cellular] → H+ [cytosol] + Phosphate_H3O4P [cytosol] + ADP_C10H15N5O10P2 [cytosol] + Calcium_Ca [cytosol]

8. Htex1
   H+ [extra Cellular] ⇌ H+ [cytosol]

9. CELabcpp
   H2O_H2O [cytosol] + ATP [cytosol] + Cellobiose [extra Cellular] → H+ [cytosol] + Cellobiose [cytosol] + Phosphate_H3O4P [cytosol] + ADP_C10H15N5O10P2 [cytosol]

10. STAabcpp
   Stachyose [extra Cellular] + H2O_H2O [cytosol] + ATP [cytosol] → Stachyose [cytosol] + H+ [cytosol] + Phosphate_H3O4P [cytosol] + ADP_C10H15N5O10P2 [cytosol]

11. RAFabcpp
   H2O_H2O [cytosol] + ATP [cytosol] + Raffinose [extra Cellular] → Raffinose [cytosol] + H+ [cytosol] + Phosphate_H3O4P [cytosol] + ADP_C10H15N5O10P2 [cytosol]